KBase model GCF_000023025.1: Histidine metabolism
Organism: Teredinibacter turnerae T7901
10 reactions and 10 genes.
The model file names no subsystems; reactions are grouped by the subsystem or pathway that their identifiers have in BiGG, VMH, KEGG or MetaCyc, so a group may be only a fragment of its pathway.

1. 5-Amino-2-oxopentanoate:2-oxoglutarate aminotransferase, EC 2.6.1.9
   2-Oxoglutarate + L-histidinol-phosphate ⇌ L-Glutamate + imidazole acetol-phosphate  (cytosol)
   Genes: TERTU_RS04235

2. 1-(5-phospho-D-ribosyl)-ATP:diphosphate phospho-alpha-D-ribosyl-transferase, EC 2.4.2.17
   ATP + PRPP → PPi + H+ + Phosphoribosyl-ATP  (cytosol)
   Genes: TERTU_RS16880 or TERTU_RS15735

3. Phosphoribosyl-ATP pyrophosphohydrolase, EC 3.6.1.31
   H2O + Phosphoribosyl-ATP → PPi + 2 H+ + Phosphoribosyl-AMP  (cytosol)
   Genes: TERTU_RS14110 and TERTU_RS14115

4. 1-(5-phospho-D-ribosyl)-AMP 1,6-hydrolase, EC 3.5.4.19
   H2O + Phosphoribosyl-AMP ⇌ phosphoribosylformiminoaicar-phosphate  (cytosol)
   Genes: TERTU_RS14110 and TERTU_RS14115

5. N-(5'-Phospho-D-ribosylformimino)-5-amino-1- (5''-phospho-D-ribosyl)-4-imidazolecarboxamide ketol-isomerase, EC 5.3.1.16
   H+ + phosphoribosylformiminoaicar-phosphate ⇌ phosphoribulosylformimino-AICAR-phosphate  (cytosol)
   Genes: TERTU_RS01850

6. Imidazole-glycerol-3-phosphate synthase, EC 2.4.2.-, 4.1.3.-, 4.3.2.10
   L-Glutamine + phosphoribulosylformimino-AICAR-phosphate → L-Glutamate + 2 H+ + D-erythro-imidazol-glycerol-phosphate + AICAR  (cytosol)
   Genes: TERTU_RS01845 and TERTU_RS01855

7. D-erythro-1-(Imidazol-4-yl)glycerol 3-phosphate hydro-lyase, EC 4.2.1.19
   D-erythro-imidazol-glycerol-phosphate → H2O + imidazole acetol-phosphate  (cytosol)
   Genes: TERTU_RS01840

8. L-Histidinol-phosphate phosphohydrolase, EC 3.1.3.15
   H2O + L-histidinol-phosphate → Phosphate + L-Histidinol  (cytosol)

9. L-Histidinol:NAD+ oxidoreductase, EC 1.1.1.23
   NAD + L-Histidinol ⇌ NADH + H+ + L-Histidinal  (cytosol)
   Genes: TERTU_RS16875

10. L-Histidinal:NAD+ oxidoreductase, EC 1.1.1.23
   H2O + NAD + L-Histidinal → NADH + 2 H+ + L-Histidine  (cytosol)
   Genes: TERTU_RS16875